Transport reactions in Homo sapiens (part 4 of 22)
Subsystem of Generic genome-scale metabolic model of Homo sapiens (lalith747/se23ucab012-imat-metabolic-pipeline), a genome-scale metabolic model of Homo sapiens. It holds 4018 reactions and 538 genes.

- glutamine [cytosol] + Na+ [extracellular] + threonine [extracellular] => glutamine [extracellular] + Na+ [cytosol] + threonine [cytosol]. transport of glutamine and threonine (cytosol to extracellular), encoded by SLC7A6 or SLC1A5. PMID 14770309, 14770310.
- glutamine [extracellular] + Na+ [extracellular] + valine [cytosol] => glutamine [cytosol] + Na+ [cytosol] + valine [extracellular]. transport of glutamine and valine (cytosol to extracellular), encoded by SLC7A6 or SLC7A5. PMID 14770309, 14770310.
- glutamine [cytosol] + isoleucine [extracellular] + Na+ [extracellular] => glutamine [extracellular] + isoleucine [cytosol] + Na+ [cytosol]. transport of glutamine and isoleucine (cytosol to extracellular), encoded by SLC7A6. PMID 14770309, 14770310.
- glutamine [extracellular] + Na+ [extracellular] + threonine [cytosol] => glutamine [cytosol] + Na+ [cytosol] + threonine [extracellular]. transport of glutamine and threonine (cytosol to extracellular), encoded by SLC7A6 or SLC1A5. PMID 14770309, 14770310.
- glutamine [cytosol] + lysine [extracellular] => glutamine [extracellular] + lysine [cytosol]. transport of glutamine and lysine (cytosol to extracellular), encoded by SLC7A9 and SLC7A6 and SLC3A1. PMID 14770309, 14770310.
- glutamine [extracellular] + homoserine [cytosol] + Na+ [extracellular] => glutamine [cytosol] + homoserine [extracellular] + Na+ [cytosol]. transport of glutamine and homoserine (cytosol to extracellular), encoded by SLC7A6. PMID 14770309, 14770310.
- glutamine [cytosol] + ornithine [extracellular] => glutamine [extracellular] + ornithine [cytosol]. transport of glutamine and ornithine (cytosol to extracellular), encoded by SLC7A9 and SLC7A6 and SLC3A1. PMID 14770309, 14770310.
- glutamine [extracellular] + isoleucine [cytosol] + Na+ [extracellular] => glutamine [cytosol] + isoleucine [extracellular] + Na+ [cytosol]. transport of glutamine and isoleucine (cytosol to extracellular), encoded by SLC7A6 or SLC7A5. PMID 14770309, 14770310.
- glutamine [cytosol] + histidine [extracellular] => glutamine [extracellular] + histidine [cytosol]. transport of glutamine and histidine (cytosol to extracellular), encoded by SLC7A9 and SLC7A6 and SLC3A1. PMID 14770309, 14770310.
- glutamine [extracellular] + lysine [cytosol] + Na+ [extracellular] => glutamine [cytosol] + lysine [extracellular] + Na+ [cytosol]. transport of glutamine and lysine (cytosol to extracellular), encoded by SLC7A6. PMID 14770309, 14770310.
- glutamine [extracellular] + H+ [cytosol] + Na+ [extracellular] <=> glutamine [cytosol] + H+ [extracellular] + Na+ [cytosol]. transport of glutamine (cytosol to extracellular), encoded by SLC38A5 or SLC38A3. PMID 12845534.
- D-alanine [cytosol] + glutamine [extracellular] <=> D-alanine [extracellular] + glutamine [cytosol]. transport of D-alanine and glutamine (cytosol to extracellular), encoded by SLC7A10 and SLC3A2.
- D-alanine [cytosol] + glycine [extracellular] <=> D-alanine [extracellular] + glycine [cytosol]. transport of D-alanine and glycine (cytosol to extracellular), encoded by SLC7A10 and SLC3A2.
- D-alanine [extracellular] + H+ [extracellular] => D-alanine [cytosol] + H+ [cytosol]. transport of D-alanine (cytosol to extracellular), encoded by SLC36A1.
- D-alanine [cytosol] => D-alanine [peroxisome]. transport of D-alanine (cytosol to peroxisome), encoded by SLC36A1.
- D-alanine [cytosol] + H+ [cytosol] <=> D-alanine [lysosome] + H+ [lysosome]. transport of D-alanine (cytosol to lysosome), encoded by SLC36A1.
- D-alanine [extracellular] => D-alanine [cytosol]. transport of D-alanine (cytosol to extracellular), encoded by SLC7A10 and SLC3A2.
- glycine [cytosol] + Na+ [extracellular] + serine [extracellular] => glycine [extracellular] + Na+ [cytosol] + serine [cytosol]. transport of glycine and serine (cytosol to extracellular), encoded by SLC7A6 or SLC7A5. PMID 14770309, 14770310.
- glycine [extracellular] + Na+ [extracellular] + serine [cytosol] => glycine [cytosol] + Na+ [cytosol] + serine [extracellular]. transport of glycine and serine (cytosol to extracellular), encoded by SLC7A6 or SLC7A5. PMID 14770309, 14770310.
- glycine [cytosol] + methionine [extracellular] + Na+ [extracellular] => glycine [extracellular] + methionine [cytosol] + Na+ [cytosol]. transport of glycine and methionine (cytosol to extracellular), encoded by SLC7A6 or SLC7A5. PMID 14770309, 14770310.
- glycine [extracellular] + methionine [cytosol] + Na+ [extracellular] => glycine [cytosol] + methionine [extracellular] + Na+ [cytosol]. transport of glycine and methionine (cytosol to extracellular), encoded by SLC7A6 or SLC7A5. PMID 14770309, 14770310.
- glycine [cytosol] + Na+ [extracellular] + tryptophan [extracellular] => glycine [extracellular] + Na+ [cytosol] + tryptophan [cytosol]. transport of glycine and tryptophan (cytosol to extracellular), encoded by SLC7A6 or SLC7A5. PMID 14770309, 14770310.
- glycine [extracellular] + Na+ [extracellular] + tryptophan [cytosol] => glycine [cytosol] + Na+ [cytosol] + tryptophan [extracellular]. transport of glycine and tryptophan (cytosol to extracellular), encoded by SLC7A6 or SLC7A5. PMID 14770309, 14770310.
- glycine [cytosol] + Na+ [extracellular] + phenylalanine [extracellular] => glycine [extracellular] + Na+ [cytosol] + phenylalanine [cytosol]. transport of glycine and phenylalanine (cytosol to extracellular), no gene assigned. PMID 14770309, 14770310.
- glycine [extracellular] + Na+ [extracellular] + phenylalanine [cytosol] => glycine [cytosol] + Na+ [cytosol] + phenylalanine [extracellular]. transport of glycine and phenylalanine (cytosol to extracellular), encoded by SLC7A6 or SLC7A5. PMID 14770309, 14770310.
- glycine [cytosol] + Na+ [extracellular] + tyrosine [extracellular] => glycine [extracellular] + Na+ [cytosol] + tyrosine [cytosol]. transport of glycine and tyrosine (cytosol to extracellular), no gene assigned. PMID 14770309, 14770310.
- glycine [extracellular] + Na+ [extracellular] + tyrosine [cytosol] => glycine [cytosol] + Na+ [cytosol] + tyrosine [extracellular]. transport of glycine and tyrosine (cytosol to extracellular), encoded by SLC7A5. PMID 14770309, 14770310.
- glycine [cytosol] + leucine [extracellular] + Na+ [extracellular] => glycine [extracellular] + leucine [cytosol] + Na+ [cytosol]. transport of glycine and leucine (cytosol to extracellular), encoded by SLC7A6. PMID 14770309, 14770310.
- glycine [extracellular] + leucine [cytosol] + Na+ [extracellular] => glycine [cytosol] + leucine [extracellular] + Na+ [cytosol]. transport of glycine and leucine (cytosol to extracellular), encoded by SLC7A6 or SLC7A5. PMID 14770309, 14770310.
- glycine [cytosol] + Na+ [extracellular] + proline [extracellular] => glycine [extracellular] + Na+ [cytosol] + proline [cytosol]. transport of glycine and proline (cytosol to extracellular), no gene assigned. PMID 14770309, 14770310.
- glycine [extracellular] + Na+ [extracellular] + proline [cytosol] => glycine [cytosol] + Na+ [cytosol] + proline [extracellular]. transport of glycine and proline (cytosol to extracellular), encoded by SLC7A6 or SLC7A5. PMID 14770309, 14770310.
- glycine [cytosol] + Na+ [extracellular] + valine [extracellular] => glycine [extracellular] + Na+ [cytosol] + valine [cytosol]. transport of glycine and valine (cytosol to extracellular), encoded by SLC7A6. PMID 14770309, 14770310.
- glycine [extracellular] + Na+ [extracellular] + valine [cytosol] => glycine [cytosol] + Na+ [cytosol] + valine [extracellular]. transport of glycine and valine (cytosol to extracellular), encoded by SLC7A6 or SLC7A5. PMID 14770309, 14770310.
- glycine [cytosol] + Na+ [extracellular] + threonine [extracellular] => glycine [extracellular] + Na+ [cytosol] + threonine [cytosol]. transport of glycine and threonine (cytosol to extracellular), encoded by SLC7A6. PMID 14770309, 14770310.
- glycine [extracellular] + Na+ [extracellular] + threonine [cytosol] => glycine [cytosol] + Na+ [cytosol] + threonine [extracellular]. transport of glycine and threonine (cytosol to extracellular), no gene assigned. PMID 14770309, 14770310.
- glycine [cytosol] + homoserine [extracellular] + Na+ [extracellular] => glycine [extracellular] + homoserine [cytosol] + Na+ [cytosol]. transport of glycine and homoserine (cytosol to extracellular), no gene assigned. PMID 14770309, 14770310.
- glycine [extracellular] + homoserine [cytosol] + Na+ [extracellular] => glycine [cytosol] + homoserine [extracellular] + Na+ [cytosol]. transport of glycine and homoserine (cytosol to extracellular), encoded by SLC7A5. PMID 14770309, 14770310.
- glycine [cytosol] + isoleucine [extracellular] + Na+ [extracellular] => glycine [extracellular] + isoleucine [cytosol] + Na+ [cytosol]. transport of glycine and isoleucine (cytosol to extracellular), encoded by SLC7A6. PMID 14770309, 14770310.
- glycine [extracellular] + isoleucine [cytosol] + Na+ [extracellular] => glycine [cytosol] + isoleucine [extracellular] + Na+ [cytosol]. transport of glycine and isoleucine (cytosol to extracellular), encoded by SLC7A6 or SLC7A5. PMID 14770309, 14770310.
- glycine [cytosol] + ornithine [extracellular] => glycine [extracellular] + ornithine [cytosol]. transport of glycine and ornithine (cytosol to extracellular), encoded by SLC7A9 and SLC7A6 and SLC3A1. PMID 14770309, 14770310.
- glycine [extracellular] + Na+ [extracellular] + ornithine [cytosol] => glycine [cytosol] + Na+ [cytosol] + ornithine [extracellular]. transport of glycine and ornithine (cytosol to extracellular), encoded by SLC7A6. PMID 14770309, 14770310.
- glycine [cytosol] + histidine [extracellular] => glycine [extracellular] + histidine [cytosol]. transport of glycine and histidine (cytosol to extracellular), encoded by SLC7A9 and SLC7A6 and SLC3A1. PMID 14770309, 14770310.
- glycine [extracellular] + histidine [cytosol] + Na+ [extracellular] => glycine [cytosol] + histidine [extracellular] + Na+ [cytosol]. transport of glycine and histidine (cytosol to extracellular), encoded by SLC7A6. PMID 14770309, 14770310.
- ATP [cytosol] + 3 glycine [cytosol] + H2O [cytosol] => ADP [cytosol] + 3 glycine [extracellular] + H+ [cytosol] + Pi [cytosol]. transport of glycine (cytosol to extracellular), encoded by SLC32A1.
- glycine [extracellular] + H+ [extracellular] => glycine [cytosol] + H+ [cytosol]. transport of glycine (cytosol to extracellular), encoded by SLC36A1 or SLC36A3 or SLC36A2. PMID 12748860.
- D-serine [cytosol] + glycine [extracellular] <=> D-serine [extracellular] + glycine [cytosol]. transport of D-serine and glycine (cytosol to extracellular), encoded by SLC7A10 and SLC3A2.
- D-serine [cytosol] + glutamine [extracellular] <=> D-serine [extracellular] + glutamine [cytosol]. transport of D-serine and glutamine (cytosol to extracellular), encoded by SLC7A10 and SLC3A2.
- D-serine [extracellular] => D-serine [cytosol]. transport of D-serine (cytosol to extracellular), encoded by SLC7A10 and SLC3A2.
- glycine [extracellular] + H+ [cytosol] + Na+ [extracellular] => glycine [cytosol] + H+ [extracellular] + Na+ [cytosol]. transport of glycine (cytosol to extracellular), encoded by SLC38A5.
- chloride [extracellular] + glycine [extracellular] + Na+ [extracellular] => chloride [cytosol] + glycine [cytosol] + Na+ [cytosol]. transport of chloride and glycine (cytosol to extracellular), encoded by SLC6A5 or SLC6A9.
- histidine [cytosol] + ornithine [extracellular] <=> histidine [extracellular] + ornithine [cytosol]. transport of histidine and ornithine (cytosol to extracellular), encoded by SLC7A6 or SLC7A5. PMID 14770309, 14770310.
- histidine [extracellular] + serine [cytosol] => histidine [cytosol] + serine [extracellular]. transport of histidine and serine (cytosol to extracellular), encoded by SLC7A9 and SLC7A6 and SLC3A1. PMID 14770309, 14770310.
- glutamine [extracellular] + histidine [cytosol] + Na+ [extracellular] => glutamine [cytosol] + histidine [extracellular] + Na+ [cytosol]. transport of glutamine and histidine (cytosol to extracellular), encoded by SLC7A6. PMID 14770309, 14770310.
- histidine [extracellular] + methionine [cytosol] => histidine [cytosol] + methionine [extracellular]. transport of histidine and methionine (cytosol to extracellular), encoded by SLC7A9 and SLC7A6 and SLC3A1. PMID 14770309, 14770310.
- histidine [cytosol] + Na+ [extracellular] + serine [extracellular] => histidine [extracellular] + Na+ [cytosol] + serine [cytosol]. transport of histidine and serine (cytosol to extracellular), encoded by SLC7A6. PMID 14770309, 14770310.
- histidine [extracellular] + tryptophan [cytosol] => histidine [cytosol] + tryptophan [extracellular]. transport of histidine and tryptophan (cytosol to extracellular), encoded by SLC7A9 and SLC7A6 and SLC3A1. PMID 14770309, 14770310.
- histidine [cytosol] + methionine [extracellular] + Na+ [extracellular] => histidine [extracellular] + methionine [cytosol] + Na+ [cytosol]. transport of histidine and methionine (cytosol to extracellular), encoded by SLC7A6. PMID 14770309, 14770310.
- histidine [extracellular] + phenylalanine [cytosol] => histidine [cytosol] + phenylalanine [extracellular]. transport of histidine and phenylalanine (cytosol to extracellular), encoded by SLC7A9 and SLC7A6 and SLC3A1. PMID 14770309, 14770310.
- histidine [cytosol] + Na+ [extracellular] + tryptophan [extracellular] => histidine [extracellular] + Na+ [cytosol] + tryptophan [cytosol]. transport of histidine and tryptophan (cytosol to extracellular), encoded by SLC7A6. PMID 14770309, 14770310.
- histidine [extracellular] + tyrosine [cytosol] => histidine [cytosol] + tyrosine [extracellular]. transport of histidine and tyrosine (cytosol to extracellular), encoded by SLC7A9 and SLC7A6 and SLC3A1. PMID 14770309, 14770310.
- histidine [cytosol] + Na+ [extracellular] + phenylalanine [extracellular] => histidine [extracellular] + Na+ [cytosol] + phenylalanine [cytosol]. transport of histidine and phenylalanine (cytosol to extracellular), encoded by SLC7A6. PMID 14770309, 14770310.
- histidine [extracellular] + leucine [cytosol] => histidine [cytosol] + leucine [extracellular]. transport of histidine and leucine (cytosol to extracellular), encoded by SLC7A9 and SLC7A6 and SLC3A1. PMID 14770309, 14770310.
- histidine [cytosol] + Na+ [extracellular] + tyrosine [extracellular] => histidine [extracellular] + Na+ [cytosol] + tyrosine [cytosol]. transport of histidine and tyrosine (cytosol to extracellular), encoded by SLC7A6. PMID 14770309, 14770310.
- histidine [extracellular] + proline [cytosol] => histidine [cytosol] + proline [extracellular]. transport of histidine and proline (cytosol to extracellular), encoded by SLC7A9 and SLC7A6 and SLC3A1. PMID 14770309, 14770310.
- cysteine [extracellular] + histidine [cytosol] + Na+ [extracellular] => cysteine [cytosol] + histidine [extracellular] + Na+ [cytosol]. transport of cysteine and histidine (cytosol to extracellular), encoded by SLC7A6. PMID 14770309, 14770310.
- asparagine [cytosol] + histidine [extracellular] => asparagine [extracellular] + histidine [cytosol]. transport of asparagine and histidine (cytosol to extracellular), encoded by SLC7A9 and SLC7A6 and SLC3A1. PMID 14770309, 14770310.
- histidine [cytosol] + leucine [extracellular] + Na+ [extracellular] => histidine [extracellular] + leucine [cytosol] + Na+ [cytosol]. transport of histidine and leucine (cytosol to extracellular), encoded by SLC7A6. PMID 14770309, 14770310.
- histidine [extracellular] + valine [cytosol] => histidine [cytosol] + valine [extracellular]. transport of histidine and valine (cytosol to extracellular), encoded by SLC7A9 and SLC7A6 and SLC3A1. PMID 14770309, 14770310.
- histidine [cytosol] + Na+ [extracellular] + proline [extracellular] => histidine [extracellular] + Na+ [cytosol] + proline [cytosol]. transport of histidine and proline (cytosol to extracellular), encoded by SLC7A6. PMID 14770309, 14770310.
- histidine [extracellular] + threonine [cytosol] => histidine [cytosol] + threonine [extracellular]. transport of histidine and threonine (cytosol to extracellular), encoded by SLC7A9 and SLC7A6 and SLC3A1. PMID 14770309, 14770310.
- histidine [cytosol] + Na+ [extracellular] + valine [extracellular] => histidine [extracellular] + Na+ [cytosol] + valine [cytosol]. transport of histidine and valine (cytosol to extracellular), encoded by SLC7A6. PMID 14770309, 14770310.
- histidine [extracellular] + homoserine [cytosol] => histidine [cytosol] + homoserine [extracellular]. transport of histidine and homoserine (cytosol to extracellular), encoded by SLC7A9 and SLC7A6 and SLC3A1. PMID 14770309, 14770310.
- histidine [cytosol] + Na+ [extracellular] + threonine [extracellular] => histidine [extracellular] + Na+ [cytosol] + threonine [cytosol]. transport of histidine and threonine (cytosol to extracellular), encoded by SLC7A6. PMID 14770309, 14770310.
- histidine [extracellular] + isoleucine [cytosol] => histidine [cytosol] + isoleucine [extracellular]. transport of histidine and isoleucine (cytosol to extracellular), encoded by SLC7A9 and SLC7A6 and SLC3A1. PMID 14770309, 14770310.
- histidine [cytosol] + homoserine [extracellular] + Na+ [extracellular] => histidine [extracellular] + homoserine [cytosol] + Na+ [cytosol]. transport of histidine and homoserine (cytosol to extracellular), encoded by SLC7A6. PMID 14770309, 14770310.
- H+ [cytosol] + histidine [extracellular] + Na+ [extracellular] => H+ [extracellular] + histidine [cytosol] + Na+ [cytosol]. transport of histidine (cytosol to extracellular), encoded by SLC38A5 or SLC38A2. PMID 12845534.
- histidine [cytosol] + isoleucine [extracellular] + Na+ [extracellular] => histidine [extracellular] + isoleucine [cytosol] + Na+ [cytosol]. transport of histidine and isoleucine (cytosol to extracellular), encoded by SLC7A6. PMID 14770309, 14770310.
- arginine [cytosol] + histidine [extracellular] + Na+ [extracellular] => arginine [extracellular] + histidine [cytosol] + Na+ [cytosol]. Transport of L-Histidine by Y+Lat1 Or Y+Lat2 Transporters, encoded by (SLC7A6 and SLC3A2) or (SLC7A7 and SLC3A2). PMID 11546643, 18195088.
- arginine [extracellular] + chloride [extracellular] + 2 Na+ [extracellular] => arginine [cytosol] + chloride [cytosol] + 2 Na+ [cytosol]. transport of arginine and chloride (cytosol to extracellular), encoded by SLC6A14.
- arginine [cytosol] + H+ [inner mitochondria] => arginine [mitochondria] + H+ [mitochondria]. transport of arginine (cytosol to mitochondria), encoded by SLC25A15 or SLC25A2. PMID 14598172, 18406340.
- alanine [extracellular] + arginine [cytosol] + H+ [extracellular] => alanine [cytosol] + arginine [extracellular] + H+ [cytosol]. Transport of Alanine by Y+Lat1 Or Y+Lat2 with Symporter of H, encoded by (SLC7A6 and SLC3A2) or (SLC7A7 and SLC3A2). PMID 11546643, 18195088.
- arginine [extracellular] + chloride [extracellular] + Na+ [extracellular] => arginine [cytosol] + chloride [cytosol] + Na+ [cytosol]. Arginine Transport by B0At3, encoded by CLTRN and SLC6A18.
- arginine [cytosol] + glutamine [extracellular] + H+ [extracellular] => arginine [extracellular] + glutamine [cytosol] + H+ [cytosol]. Transport of Glutamine by Y+Lat1 Or Y+Lat2 with Symporter of H, encoded by (SLC7A6 and SLC3A2) or (SLC7A7 and SLC3A2). PMID 11546643, 18195088.
- arginine [extracellular] + putrescine [cytosol] => arginine [cytosol] + putrescine [extracellular]. Putrescine Export via Putrescine/Arginine Antiporter (EC 7.6.2.2), encoded by SLC7A7 and SLC3A2.
- arginine [cytosol] + H+ [extracellular] + histidine [extracellular] => arginine [extracellular] + H+ [cytosol] + histidine [cytosol]. Transport of Histidine by Y+Lat1 Or Y+Lat2 with Symporter of H, encoded by (SLC7A6 and SLC3A2) or (SLC7A7 and SLC3A2). PMID 11546643, 18195088.
- arginine [extracellular] + N1-acetylspermidine [cytosol] => arginine [cytosol] + N1-acetylspermidine [extracellular]. Transport by Y+Lat-2 into Extracellular Space, encoded by SLC7A6 and SLC3A2. PMID 18660501.
- arginine [cytosol] + H+ [extracellular] + leucine [extracellular] => arginine [extracellular] + H+ [cytosol] + leucine [cytosol]. Transport of Leucine by Y+Lat1 Or Y+Lat2 with Symporter of H, encoded by (SLC7A6 and SLC3A2) or (SLC7A7 and SLC3A2). PMID 11546643, 18195088.
- leucine [cytosol] <=> leucine [mitochondria]. Transport of L-Leucine, Mitochondrial (EC 1.1.1.28), no gene assigned. PMID 11004451.
- leucine [cytosol] <=> leucine [extracellular]. transport of leucine (cytosol to extracellular), encoded by (SLC7A8 and SLC3A2) or SLC7A5 or SLC36A1 or SLC43A1 or SLC7A7 or SLC43A2. PMID 12930836, 16288981, 911815, 10049700, 10574970, 11389679, 11557028, 11564694, 12824232, 14574404.
- leucine [extracellular] + Na+ [extracellular] => leucine [cytosol] + Na+ [cytosol]. transport of leucine (cytosol to extracellular), encoded by SLC6A15 or SLC38A1 or SLC38A2 or SLC38A4 or SLC3A2 or SLC6A19. PMID 12930836, 17322374.
- H+ [inner mitochondria] + leucine [cytosol] => H+ [mitochondria] + leucine [mitochondria]. transport of leucine (cytosol to mitochondria), no gene assigned.
- leucine [cytosol] + serine [extracellular] <=> leucine [extracellular] + serine [cytosol]. transport of leucine and serine (cytosol to extracellular), encoded by SLC7A5. PMID 14770309, 14770310.
- leucine [cytosol] + methionine [extracellular] <=> leucine [extracellular] + methionine [cytosol]. transport of leucine and methionine (cytosol to extracellular), encoded by SLC7A5 and SLC3A2. PMID 14770309, 14770310.
- leucine [cytosol] + tryptophan [extracellular] <=> leucine [extracellular] + tryptophan [cytosol]. transport of leucine and tryptophan (cytosol to extracellular), encoded by SLC7A5. PMID 14770309, 14770310.
- leucine [cytosol] + phenylalanine [extracellular] <=> leucine [extracellular] + phenylalanine [cytosol]. transport of leucine and phenylalanine (cytosol to extracellular), encoded by SLC7A5. PMID 14770309, 14770310.
- leucine [cytosol] + tyrosine [extracellular] <=> leucine [extracellular] + tyrosine [cytosol]. transport of leucine and tyrosine (cytosol to extracellular), encoded by SLC7A5. PMID 14770309, 14770310.
- leucine [cytosol] + proline [extracellular] <=> leucine [extracellular] + proline [cytosol]. transport of leucine and proline (cytosol to extracellular), encoded by SLC7A5. PMID 14770309, 14770310.
- leucine [cytosol] + valine [extracellular] <=> leucine [extracellular] + valine [cytosol]. transport of leucine and valine (cytosol to extracellular), encoded by SLC7A5. PMID 14770309, 14770310.
- leucine [cytosol] + threonine [extracellular] <=> leucine [extracellular] + threonine [cytosol]. transport of leucine and threonine (cytosol to extracellular), encoded by SLC7A5. PMID 14770309, 14770310.
- homoserine [cytosol] + leucine [extracellular] <=> homoserine [extracellular] + leucine [cytosol]. transport of homoserine and leucine (cytosol to extracellular), encoded by SLC7A5. PMID 14770309, 14770310.
- homoserine [cytosol] <=> homoserine [extracellular]. transport of homoserine (cytosol to extracellular), encoded by SLC43A1. PMID 12930836, 16288981, 911815, 10049700, 10574970, 11389679, 11557028, 11564694, 12824232, 14574404.
- homoserine [cytosol] + serine [extracellular] <=> homoserine [extracellular] + serine [cytosol]. transport of homoserine and serine (cytosol to extracellular), encoded by SLC7A5. PMID 14770309, 14770310.
- homoserine [cytosol] + methionine [extracellular] <=> homoserine [extracellular] + methionine [cytosol]. transport of homoserine and methionine (cytosol to extracellular), encoded by SLC7A5. PMID 14770309, 14770310.
- homoserine [cytosol] + tryptophan [extracellular] <=> homoserine [extracellular] + tryptophan [cytosol]. transport of homoserine and tryptophan (cytosol to extracellular), encoded by SLC7A5. PMID 14770309, 14770310.
- homoserine [cytosol] + phenylalanine [extracellular] <=> homoserine [extracellular] + phenylalanine [cytosol]. transport of homoserine and phenylalanine (cytosol to extracellular), encoded by SLC7A5. PMID 14770309, 14770310.
- homoserine [cytosol] + tyrosine [extracellular] <=> homoserine [extracellular] + tyrosine [cytosol]. transport of homoserine and tyrosine (cytosol to extracellular), encoded by SLC7A5. PMID 14770309, 14770310.
- homoserine [cytosol] + proline [extracellular] <=> homoserine [extracellular] + proline [cytosol]. transport of homoserine and proline (cytosol to extracellular), no gene assigned. PMID 14770309, 14770310.
- homoserine [cytosol] + valine [extracellular] <=> homoserine [extracellular] + valine [cytosol]. transport of homoserine and valine (cytosol to extracellular), encoded by SLC7A5. PMID 14770309, 14770310.
- homoserine [cytosol] + threonine [extracellular] <=> homoserine [extracellular] + threonine [cytosol]. transport of homoserine and threonine (cytosol to extracellular), no gene assigned. PMID 14770309, 14770310.
- homoserine [cytosol] + isoleucine [extracellular] <=> homoserine [extracellular] + isoleucine [cytosol]. transport of homoserine and isoleucine (cytosol to extracellular), encoded by SLC7A5. PMID 14770309, 14770310.
- homoserine [extracellular] + Na+ [extracellular] + serine [cytosol] => homoserine [cytosol] + Na+ [cytosol] + serine [extracellular]. transport of homoserine and serine (cytosol to extracellular), no gene assigned. PMID 14770309, 14770310.
- homoserine [cytosol] + Na+ [extracellular] + serine [extracellular] => homoserine [extracellular] + Na+ [cytosol] + serine [cytosol]. transport of homoserine and serine (cytosol to extracellular), encoded by SLC7A5. PMID 14770309, 14770310.
- homoserine [extracellular] + Na+ [extracellular] + proline [cytosol] => homoserine [cytosol] + Na+ [cytosol] + proline [extracellular]. transport of homoserine and proline (cytosol to extracellular), no gene assigned. PMID 14770309, 14770310.
- homoserine [cytosol] + methionine [extracellular] + Na+ [extracellular] => homoserine [extracellular] + methionine [cytosol] + Na+ [cytosol]. transport of homoserine and methionine (cytosol to extracellular), encoded by SLC7A5. PMID 14770309, 14770310.
- homoserine [extracellular] + Na+ [extracellular] + threonine [cytosol] => homoserine [cytosol] + Na+ [cytosol] + threonine [extracellular]. transport of homoserine and threonine (cytosol to extracellular), no gene assigned. PMID 14770309, 14770310.
- homoserine [cytosol] + Na+ [extracellular] + tryptophan [extracellular] => homoserine [extracellular] + Na+ [cytosol] + tryptophan [cytosol]. transport of homoserine and tryptophan (cytosol to extracellular), encoded by SLC7A5. PMID 14770309, 14770310.
- homoserine [extracellular] + lysine [cytosol] + Na+ [extracellular] => homoserine [cytosol] + lysine [extracellular] + Na+ [cytosol]. transport of homoserine and lysine (cytosol to extracellular), encoded by SLC7A6. PMID 14770309, 14770310.
- homoserine [cytosol] + Na+ [extracellular] + phenylalanine [extracellular] => homoserine [extracellular] + Na+ [cytosol] + phenylalanine [cytosol]. transport of homoserine and phenylalanine (cytosol to extracellular), no gene assigned. PMID 14770309, 14770310.
- homoserine [extracellular] + Na+ [extracellular] + ornithine [cytosol] => homoserine [cytosol] + Na+ [cytosol] + ornithine [extracellular]. transport of homoserine and ornithine (cytosol to extracellular), encoded by SLC7A6. PMID 14770309, 14770310.
- homoserine [cytosol] + Na+ [extracellular] + tyrosine [extracellular] => homoserine [extracellular] + Na+ [cytosol] + tyrosine [cytosol]. transport of homoserine and tyrosine (cytosol to extracellular), no gene assigned. PMID 14770309, 14770310.
- tyrosine [cytosol] => tyrosine [mitochondria]. Vesicular Transport, no gene assigned. PMID 10049700, 10574970, 11389679, 11557028, 11564694, 12824232, 12930836, 14574404, 16288981, 911815.
- tyrosine [cytosol] <=> tyrosine [extracellular]. transport of tyrosine (cytosol to extracellular), encoded by (SLC7A8 and SLC3A2) or SLC7A5 or SLC16A10 or SLC36A1 or SLC43A1 or SLC7A7. PMID 12930836, 16288981, 911815, 10049700, 10574970, 11389679, 11557028, 11564694, 12824232, 14574404.
- Na+ [extracellular] + tyrosine [extracellular] => Na+ [cytosol] + tyrosine [cytosol]. transport of tyrosine (cytosol to extracellular), encoded by SLC6A19.
- H+ [inner mitochondria] + tyrosine [cytosol] => H+ [mitochondria] + tyrosine [mitochondria]. transport of tyrosine (cytosol to mitochondria), no gene assigned. PMID 12930836, 16288981, 911815, 10049700, 10574970, 11389679, 11557028, 11564694, 12824232, 14574404.
- serine [cytosol] + tyrosine [extracellular] <=> serine [extracellular] + tyrosine [cytosol]. transport of serine and tyrosine (cytosol to extracellular), encoded by SLC7A5. PMID 14770309, 14770310.
- serine [extracellular] => serine [cytosol]. transport of serine (cytosol to extracellular), encoded by (SLC7A8 and SLC3A2) or SLC7A5 or SLC36A1 or SLC7A10 or SLC43A1 or SLC7A7. PMID 12930836, 16288981, 911815, 10049700, 10574970, 11389679, 11557028, 11564694, 12824232, 14574404.
- serine [cytosol] <=> serine [peroxisome]. transport of serine (cytosol to peroxisome), encoded by PXMP2. PMID 19352492. PXMP2 forms a non-selective pore in the peroxisomal membrane; Pxmp2-/- mice keep part of this permeability (PMID:19352492)
- serine [cytosol] => serine [mitochondria]. transport of serine (cytosol to mitochondria), encoded by SFXN1 or SFXN3. PMID 30442778.
- methionine [cytosol] + serine [extracellular] <=> methionine [extracellular] + serine [cytosol]. transport of methionine and serine (cytosol to extracellular), encoded by SLC7A5. PMID 14770309, 14770310.
- methionine [extracellular] + Na+ [extracellular] => methionine [cytosol] + Na+ [cytosol]. transport of methionine (cytosol to extracellular), encoded by SLC6A15 or SLC38A1 or SLC38A2 or SLC38A4 or SLC6A19 or SLC22A5. PMID 12845534.
- methionine [cytosol] => methionine [extracellular]. transport of methionine (cytosol to extracellular), encoded by (SLC7A8 and SLC3A2) or SLC7A5 or SLC36A1 or SLC43A1 or SLC43A2. PMID 12930836, 16288981, 911815, 10049700, 10574970, 11389679, 11557028, 11564694, 12824232, 14574404.
- methionine [cytosol] + tryptophan [extracellular] <=> methionine [extracellular] + tryptophan [cytosol]. transport of methionine and tryptophan (cytosol to extracellular), encoded by SLC7A5. PMID 14770309, 14770310.
- methionine [cytosol] + phenylalanine [extracellular] <=> methionine [extracellular] + phenylalanine [cytosol]. transport of methionine and phenylalanine (cytosol to extracellular), encoded by SLC7A5. PMID 14770309, 14770310.
- methionine [cytosol] + tyrosine [extracellular] <=> methionine [extracellular] + tyrosine [cytosol]. transport of methionine and tyrosine (cytosol to extracellular), encoded by SLC7A5. PMID 14770309, 14770310.
- methionine [cytosol] + proline [extracellular] <=> methionine [extracellular] + proline [cytosol]. transport of methionine and proline (cytosol to extracellular), encoded by SLC7A5. PMID 14770309, 14770310.
- methionine [cytosol] + valine [extracellular] <=> methionine [extracellular] + valine [cytosol]. transport of methionine and valine (cytosol to extracellular), encoded by SLC7A5. PMID 14770309, 14770310.
- methionine [cytosol] + threonine [extracellular] <=> methionine [extracellular] + threonine [cytosol]. transport of methionine and threonine (cytosol to extracellular), encoded by SLC7A5. PMID 14770309, 14770310.
- isoleucine [cytosol] + methionine [extracellular] <=> isoleucine [extracellular] + methionine [cytosol]. transport of isoleucine and methionine (cytosol to extracellular), encoded by SLC7A5. PMID 14770309, 14770310.
- isoleucine [cytosol] <=> isoleucine [extracellular]. transport of isoleucine (cytosol to extracellular), encoded by (SLC7A8 and SLC3A2) or SLC7A5 or SLC36A1 or SLC43A1 or SLC7A7 or SLC43A2. PMID 12930836, 16288981, 911815, 10049700, 10574970, 11389679, 11557028, 11564694, 12824232, 14574404.
- isoleucine [extracellular] + Na+ [extracellular] => isoleucine [cytosol] + Na+ [cytosol]. transport of isoleucine (cytosol to extracellular), encoded by SLC6A15 or SLC6A19. PMID 12930836, 17322374.
- isoleucine [cytosol] <=> isoleucine [mitochondria]. Transport of Isoleucine, Mitochondrial (EC 1.1.1.42), no gene assigned. PMID 11004451.
- H+ [inner mitochondria] + isoleucine [cytosol] => H+ [mitochondria] + isoleucine [mitochondria]. transport of isoleucine (cytosol to mitochondria), no gene assigned.
- isoleucine [cytosol] + serine [extracellular] <=> isoleucine [extracellular] + serine [cytosol]. transport of isoleucine and serine (cytosol to extracellular), encoded by SLC7A5. PMID 14770309, 14770310.
- isoleucine [cytosol] + tryptophan [extracellular] <=> isoleucine [extracellular] + tryptophan [cytosol]. transport of isoleucine and tryptophan (cytosol to extracellular), encoded by SLC7A5. PMID 14770309, 14770310.
- isoleucine [cytosol] + phenylalanine [extracellular] <=> isoleucine [extracellular] + phenylalanine [cytosol]. transport of isoleucine and phenylalanine (cytosol to extracellular), encoded by SLC7A5. PMID 14770309, 14770310.
- isoleucine [cytosol] + tyrosine [extracellular] <=> isoleucine [extracellular] + tyrosine [cytosol]. transport of isoleucine and tyrosine (cytosol to extracellular), encoded by SLC7A5. PMID 14770309, 14770310.
- isoleucine [cytosol] + leucine [extracellular] <=> isoleucine [extracellular] + leucine [cytosol]. transport of isoleucine and leucine (cytosol to extracellular), encoded by SLC7A5. PMID 14770309, 14770310.
- isoleucine [cytosol] + proline [extracellular] <=> isoleucine [extracellular] + proline [cytosol]. transport of isoleucine and proline (cytosol to extracellular), encoded by SLC7A5. PMID 14770309, 14770310.
- isoleucine [cytosol] + valine [extracellular] <=> isoleucine [extracellular] + valine [cytosol]. transport of isoleucine and valine (cytosol to extracellular), encoded by SLC7A5. PMID 14770309, 14770310.
- isoleucine [cytosol] + threonine [extracellular] <=> isoleucine [extracellular] + threonine [cytosol]. transport of isoleucine and threonine (cytosol to extracellular), encoded by SLC7A5. PMID 14770309, 14770310.
- isoleucine [extracellular] + Na+ [extracellular] + serine [cytosol] => isoleucine [cytosol] + Na+ [cytosol] + serine [extracellular]. transport of isoleucine and serine (cytosol to extracellular), no gene assigned. PMID 14770309, 14770310.
- isoleucine [cytosol] + Na+ [extracellular] + serine [extracellular] => isoleucine [extracellular] + Na+ [cytosol] + serine [cytosol]. transport of isoleucine and serine (cytosol to extracellular), encoded by SLC7A6 or SLC7A5. PMID 14770309, 14770310.
- isoleucine [extracellular] + Na+ [extracellular] + tryptophan [cytosol] => isoleucine [cytosol] + Na+ [cytosol] + tryptophan [extracellular]. transport of isoleucine and tryptophan (cytosol to extracellular), encoded by SLC7A6. PMID 14770309, 14770310.
- isoleucine [cytosol] + methionine [extracellular] + Na+ [extracellular] => isoleucine [extracellular] + methionine [cytosol] + Na+ [cytosol]. transport of isoleucine and methionine (cytosol to extracellular), encoded by SLC7A6 or SLC7A5. PMID 14770309, 14770310.
- isoleucine [extracellular] + Na+ [extracellular] + tyrosine [cytosol] => isoleucine [cytosol] + Na+ [cytosol] + tyrosine [extracellular]. transport of isoleucine and tyrosine (cytosol to extracellular), encoded by SLC7A6. PMID 14770309, 14770310.
- isoleucine [cytosol] + Na+ [extracellular] + tryptophan [extracellular] => isoleucine [extracellular] + Na+ [cytosol] + tryptophan [cytosol]. transport of isoleucine and tryptophan (cytosol to extracellular), encoded by SLC7A6 or SLC7A5. PMID 14770309, 14770310.
- isoleucine [extracellular] + Na+ [extracellular] + proline [cytosol] => isoleucine [cytosol] + Na+ [cytosol] + proline [extracellular]. transport of isoleucine and proline (cytosol to extracellular), no gene assigned. PMID 14770309, 14770310.
- isoleucine [cytosol] + Na+ [extracellular] + phenylalanine [extracellular] => isoleucine [extracellular] + Na+ [cytosol] + phenylalanine [cytosol]. transport of isoleucine and phenylalanine (cytosol to extracellular), encoded by SLC7A6. PMID 14770309, 14770310.
- isoleucine [extracellular] + Na+ [extracellular] + valine [cytosol] => isoleucine [cytosol] + Na+ [cytosol] + valine [extracellular]. transport of isoleucine and valine (cytosol to extracellular), no gene assigned. PMID 14770309, 14770310.
- isoleucine [cytosol] + Na+ [extracellular] + tyrosine [extracellular] => isoleucine [extracellular] + Na+ [cytosol] + tyrosine [cytosol]. transport of isoleucine and tyrosine (cytosol to extracellular), encoded by SLC7A6. PMID 14770309, 14770310.
- isoleucine [extracellular] + Na+ [extracellular] + threonine [cytosol] => isoleucine [cytosol] + Na+ [cytosol] + threonine [extracellular]. transport of isoleucine and threonine (cytosol to extracellular), no gene assigned. PMID 14770309, 14770310.